Protein export - Thermosynechococcus sp. TA-1
KEGG pathway they03060
Organism: Thermosynechococcus sp. TA-1 (Prokaryotes > Bacteria > Cyanobacteriota > Thermosynechococcus)
Derived from the reference map by orthology, which does not show that the pathway is active here.
Only part of this genome's gene assignments is listed here.
Class: Genetic Information Processing > Folding, sorting and degradation

## Genes
ffs (JW907_03215): signal recognition particle 4.5S RNA [K01983]
secA (JW907_00940): preprotein translocase subunit SecA [K03070; EC 7.4.2.8]
secE (JW907_00630): preprotein translocase subunit SecE [K03073]
secF (JW907_04240): preprotein translocase subunit SecF [K03074]
secG (JW907_01645): preprotein translocase subunit SecG [K03075]
secY (JW907_06160): preprotein translocase subunit SecY [K03076]
lepB (JW907_07165): signal peptidase I [K03100; EC 3.4.21.89]
lepB (JW907_12250): signal peptidase I [K03100; EC 3.4.21.89]
ffh (JW907_06970): signal recognition particle subunit SRP54 [K03106; EC 3.6.5.4]
ftsY (JW907_04820): fused signal recognition particle receptor [K03110]
tatC (JW907_05995): sec-independent protein translocase protein TatC [K03118]
yidC (JW907_13015): YidC/Oxa1 family membrane protein insertase [K03217]
